KBase model GCF_000007025.1: Inorganic Ion Transport and Metabolism
Organism: Rickettsia conorii str. Malish 7
3 reactions and 2 genes.
The model file names no subsystems; reactions are grouped by the subsystem or pathway that their identifiers have in BiGG, VMH, KEGG or MetaCyc, so a group may be only a fragment of its pathway.

- H2O [cytosol] + ATP [cytosol] + Zn2+ [extracellular space] -> ADP [cytosol] + Phosphate [cytosol] + Zn2+ [cytosol] + H+ [cytosol]. zinc transport via ABC system (EC 3.A.1.15.-, 7.2.2.s), encoded by RC_RS00075 and RC_RS06395.
- H2O [cytosol] + ATP [cytosol] + fe3 [extracellular space] -> ADP [cytosol] + Phosphate [cytosol] + H+ [cytosol] + fe3 [cytosol]. ATP phosphohydrolase (ferric-ion-transporting) (EC 3.6.3.30, 7.2.2.e), no gene assigned.
- Sulfate + H+ -> 2 O2 + H2S in the cytosol. Hydrogen sulfide oxidation, no gene assigned.